Lactobacillus reuteri strain LTH2584 (Tjmoutinho/Lactobacillus): Thiamine metabolism
Organism: Limosilactobacillus reuteri
8 reactions and 8 genes.
The model file names no subsystems; reactions are grouped by the subsystem or pathway that their identifiers have in BiGG, VMH, KEGG or MetaCyc, so a group may be only a fragment of its pathway.

1. ATP:thiamine diphosphotransferase, EC 2.7.6.2
   ATP + Thiamin <=> AMP + TPP + H+  (cytosol)
   Genes: 1598__SBML_DOTZSBML_DOT__peg_._1424

2. ATP:thiamin-phosphate phosphotransferase, EC 2.7.4.16
   ATP + H+ + Thiamine phosphate <=> ADP + TPP  (cytosol)
   Genes: 1598__SBML_DOTZSBML_DOT__peg_._1713

3. Thiamin hydrolase, EC 3.5.99.2
   H2O + Thiamin => H+ + Toxopyrimidine + 4-Methyl-5--2-hydroxyethyl-thiazole  (cytosol)
   Genes: 1598__SBML_DOTZSBML_DOT__peg_._1332

4. ATP:4-amino-5-hydroxymethyl-2-methylpyrimidine 5-phosphotransferase, EC 2.7.1.49
   ATP + Toxopyrimidine <=> ADP + H+ + 4-Amino-5-phosphomethyl-2-methylpyrimidine  (cytosol)
   Genes: 1598__SBML_DOTZSBML_DOT__peg_._1540 or 1598__SBML_DOTZSBML_DOT__peg_._789

5. ATP:4-amino-2-methyl-5-phosphomethylpyrimidine phosphotransferase, EC 2.7.4.7
   ATP + H+ + 4-Amino-5-phosphomethyl-2-methylpyrimidine <=> ADP + 4-Amino-2-methyl-5-diphosphomethylpyrimidine  (cytosol)
   Genes: 1598__SBML_DOTZSBML_DOT__peg_._1540 or 1598__SBML_DOTZSBML_DOT__peg_._789

6. 2-methyl-4-amino-5-hydroxymethylpyrimidine-diphosphate:4-methyl-5-(2-phosphoethyl)-thiazole 2-methyl-4-aminopyridine-5-methenyltransferase, EC 2.5.1.3
   4-Methyl-5--2-phosphoethyl-thiazole + 4-Amino-2-methyl-5-diphosphomethylpyrimidine <=> PPi + Thiamine phosphate  (cytosol)
   Genes: 1598__SBML_DOTZSBML_DOT__peg_._790

7. ATP:4-methyl-5-(2-hydroxyethyl)-thiazole 2-phosphotransferase, EC 2.7.1.50
   ATP + 4-Methyl-5--2-hydroxyethyl-thiazole <=> ADP + H+ + 4-Methyl-5--2-phosphoethyl-thiazole  (cytosol)
   Genes: 1598__SBML_DOTZSBML_DOT__peg_._722

8. 1-Deoxy-D-xylulose-5-phosphate pyruvate-lyase (carboxylating), EC 2.2.1.7
   Pyruvate + H+ + Glyceraldehyde3-phosphate => CO2 + 1-deoxy-D-xylulose5-phosphate  (cytosol)
   Genes: 1598__SBML_DOTZSBML_DOT__peg_._1666

Genes: 1598__SBML_DOTZSBML_DOT__peg_._790, 1598__SBML_DOTZSBML_DOT__peg_._1540, 1598__SBML_DOTZSBML_DOT__peg_._789, 1598__SBML_DOTZSBML_DOT__peg_._1424, 1598__SBML_DOTZSBML_DOT__peg_._1332, 1598__SBML_DOTZSBML_DOT__peg_._1666, 1598__SBML_DOTZSBML_DOT__peg_._722, 1598__SBML_DOTZSBML_DOT__peg_._1713